Anaplerotic Reactions in an organism or community that the file does not name
Subsystem of NT5021 (franciscozorrilla/melanie_screen_GEMs), a genome-scale metabolic model of an organism or community that the file does not name. It holds 5 reactions and 5 genes.
The model file names no subsystems; reactions are grouped by the subsystem or pathway that their identifiers have in BiGG, VMH, KEGG or MetaCyc, so a group may be only a fragment of its pathway.

1. Malic enzyme (NAD), EC 1.1.1.39
   L-Malate + NAD+ -> CO2 + NADH + Pyruvate  (cytosol)
   Genes: NZ_AP021898_1_2292

2. Malic enzyme (NADP), EC 1.1.1.40
   L-Malate + NADP+ -> CO2 + NADPH + Pyruvate  (cytosol)
   Genes: NZ_AP021898_1_2292

3. Inorganic diphosphatase, EC 3.6.1.1
   H2O + Diphosphate -> H+ + 2 Phosphate  (cytosol)
   Genes: NZ_AP021898_1_1301 or NZ_AP021898_1_626 or NZ_AP021898_1_766

4. Inorganic triphosphatase, EC 3.6.1.25
   H2O + Inorganic triphosphate -> H+ + Phosphate + Diphosphate  (cytosol)
   Genes: NZ_AP021898_1_1301 or NZ_AP021898_1_766

5. Phosphoenolpyruvate carboxykinase, EC 4.1.1.49
   ATP + Oxaloacetate -> ADP + CO2 + Phosphoenolpyruvate  (cytosol)
   Genes: NZ_AP021898_1_1286

Genes: NZ_AP021898_1_2292, NZ_AP021898_1_1301, NZ_AP021898_1_626, NZ_AP021898_1_766, NZ_AP021898_1_1286